Phosphonate and phosphinate metabolism in Pedobacter heparinus (strain ATCC 13125 / DSM 2366 / NCIB 9290)
Subsystem of Path2Models BMID000000140907, a genome-scale metabolic model of Pedobacter heparinus (strain ATCC 13125 / DSM 2366 / NCIB 9290). It holds 2 reactions and 2 genes.
The model assigns no subsystems; reactions are grouped by the KEGG pathway of their KEGG reaction, so a group may be only a fragment of its pathway. Arrows are two-way because the pipeline did not curate directions.

1. Phosphonoacetate phosphonohydrolase (MNXR6705_i), EC 3.11.1.2
   H2O + hydrogen phosphonatoacetate(2-) <-> H(+) + acetate + phosphate  (intracellular)
   Genes: Phep_2128

2. alpha-D-Ribose-1,2-cyclic-phosphate-5-phosphate + H2O <=> D-Ribose 1,5-bisphosphate (R10205_i), EC 3.1.4.55
   kegg_C20440 + H2O <-> alpha-D-ribose 1,5-bisphosphate  (intracellular)
   Genes: Phep_3063

Genes: Phep_2128, Phep_3063